Histidine metabolism in Staphylococcus aureus M1044
Subsystem of AGORA2 Staphylococcus aureus M1044, a genome-scale metabolic model of Staphylococcus aureus M1044, version 2.01. It holds 17 reactions and 16 genes.

- ATP + 5-Phospho-alpha-D-ribose 1-diphosphate -> Diphosphate + 1-(5-Phosphoribosyl)-ATP in the cytosol. ATP phosphoribosyltransferase (EC 2.4.2.17), encoded by 1169260.3.2555_2.peg.
- H2O + 1-(5-Phosphoribosyl)-ATP -> H+ + Diphosphate + 1-(5-Phosphoribosyl)-AMP in the cytosol. phosphoribosyl-ATP pyrophosphatase (EC 3.6.1.31), encoded by 1169260.3.2547_5_4.peg.
- H2O + 1-(5-Phosphoribosyl)-AMP -> 1-(5-Phosphoribosyl)-5-[(5-phosphoribosylamino)methylideneamino]imidazole-4-carboxamide in the cytosol. phosphoribosyl-AMP cyclohydrolase (EC 3.5.4.19), encoded by 1169260.3.2547_5_4.peg.
- 1-(5-Phosphoribosyl)-5-[(5-phosphoribosylamino)methylideneamino]imidazole-4-carboxamide <-> 5-[(5-phospho-1-deoxyribulos-1-ylamino)methylideneamino]-1-(5-phosphoribosyl)imidazole-4-carboxamide in the cytosol. 1-(5-phosphoribosyl)-5-[(5-phosphoribosylamino)methylideneamino)imidazole-4-carboxamide isomerase (EC 5.3.1.16), encoded by 1169260.3.2549_6.peg.
- L-glutamine + 5-[(5-phospho-1-deoxyribulos-1-ylamino)methylideneamino]-1-(5-phosphoribosyl)imidazole-4-carboxamide -> 5-Amino-1-(5-Phospho-D-ribosyl)imidazole-4-carboxamide + D-erythro-1-(Imidazol-4-yl)glycerol 3-phosphate + L-glutamate + H+ in the cytosol. Imidazole-glycerol-3-phosphate synthase (EC 2.4.2.-), encoded by 1169260.3.2550_7.peg.
- D-erythro-1-(Imidazol-4-yl)glycerol 3-phosphate -> H2O + 3-(Imidazol-4-yl)-2-oxopropyl phosphate in the cytosol. imidazoleglycerol-phosphate dehydratase (EC 4.2.1.19), encoded by 1169260.3.2551_8.peg.
- 2-Oxoglutarate + L-Histidinol phosphate <-> L-glutamate + 3-(Imidazol-4-yl)-2-oxopropyl phosphate in the cytosol. Histidinol-phosphate aminotransferase (EC 2.6.1.9), encoded by WUU_RS08020 and WUU_RS10975.
- H2O + L-Histidinol phosphate -> L-Histidinol + phosphate in the cytosol. histidinol-phosphatase (EC 3.1.3.15), no gene assigned.
- H2O + L-Histidinol + 2 NAD+ -> 3 H+ + L-histidine + 2 NADH in the cytosol. histidinol dehydrogenase (EC 1.1.1.23), encoded by 1169260.3.2553_15.peg.
- L-histidine -> Ammonium + Urocanate in the cytosol. Histidase (EC 4.3.1.3), encoded by WUU_RS08235.
- H2O + Urocanate -> 4-Imidazolone-5-propanoate in the cytosol. Urocanase (EC 4.2.1.49), encoded by WUU_RS06325.
- 4-Imidazolone-5-propanoate + H2O -> N-Formimidoyl-L-glutamate + H+ in the cytosol. Imidazolonepropionase (EC 3.5.2.7), encoded by WUU_RS06320.
- N-Formimidoyl-L-glutamate + H2O + H+ -> Formamide + L-glutamate in the cytosol. formimidoylglutamase (EC 3.5.3.8), encoded by WUU_RS06340.
- L-Histidinol + NAD+ <-> H+ + L-Histidinal + NADH in the cytosol. L-histidinol:NAD+ oxidoreductase, encoded by WUU_RS08025.
- H2O + L-Histidinal + NAD+ -> 2 H+ + L-histidine + NADH in the cytosol. L-histidinal:NAD+ oxidoreductase, encoded by WUU_RS08025.
- H2O + imidazole-4-acetaldehyde + NAD+ -> 2 H+ + imidazol-4-ylacetate + NADH in the cytosol. Imidazole Acetaldeyde Dehydrogenase (EC 1.2.1.3), encoded by WUU_RS05320 or WUU_RS17260.
- H2O + Indole-3-acetamide -> indole-3-acetate + Ammonium in the cytosol. iad[c] amidohydrolase (EC 3.5.1.4), encoded by WUU_RS17400.

Genes: 1169260.3.2555_2.peg, WUU_RS06340, WUU_RS08235, 1169260.3.2553_15.peg, WUU_RS08025, WUU_RS08020, WUU_RS10975, 1169260.3.2550_7.peg, 1169260.3.2551_8.peg, WUU_RS05320, WUU_RS17260, WUU_RS17400, WUU_RS06320, 1169260.3.2547_5_4.peg, 1169260.3.2549_6.peg, WUU_RS06325